modelKMX_PHO (edkerk/pcSecYeastSpecies): Transport (part 75 of 101)
Organism: an organism or community that the file does not name
21476 reactions and 269 genes.
The model file names no subsystems; reactions are grouped by the subsystem or pathway that their identifiers have in BiGG, VMH, KEGG or MetaCyc, so a group may be only a fragment of its pathway.

- KLMA 40500 subunit [nucleus] → KLMA 40500 subunit [cytoplasm]. export KLMA_40500 subunit from n, no gene assigned.
- KLMA 40503 peptide [cytoplasm] → KLMA 40503 peptide [nucleus]. Importing KLMA_40503 into n, no gene assigned.
- KLMA 40503 subunit [nucleus] → KLMA 40503 subunit [cytoplasm]. export KLMA_40503 subunit from n, no gene assigned.
- H2O [cytoplasm] + KLMA 40522 translocate 3 [cytoplasm] → KLMA_40522 [endoplasmic reticulum] + KLMA_40522_sp [endoplasmic reticulum]. KLMA_40522 Signal peptidase, no gene assigned.
- dolichyl D-mannosyl phosphate [endoplasmic reticulum] + KLMA_40522 [endoplasmic reticulum] → dolichyl phosphate[endoplasmic reticulum] + KLMA_40522_OG_M1 [endoplasmic reticulum]. KLMA_40522_OG_EROG_Pmt2p_Pmt5p_Pmt1p_Pmt6p_Pmt4p_Pmt3p_complex ER O-glycosylation, no gene assigned.
- 2 Glucose(3)Mannose(9)GlucoseNAc(2)-PP-dolichol [endoplasmic reticulum] + KLMA_40522_OG_M1 [endoplasmic reticulum] → 2 dolichyl phosphate[endoplasmic reticulum] + KLMA_40522_OG_M1_G3M9 [endoplasmic reticulum]. KLMA_40522_OG_M1_ERNG_NG_OSTC_complex ER N-glycosylation, no gene assigned.
- 2 H2O[endoplasmic reticulum] + KLMA_40522_OG_M1_G3M9 [endoplasmic reticulum] → 2 D-glucose[endoplasmic reticulum] + KLMA_40522_OG_M1_G2M9 [endoplasmic reticulum]. KLMA_40522_OG_M1_ERNG_FLI_NG_Cwh41p_complex ER Glycan trimming I, no gene assigned.
- 2 H2O[endoplasmic reticulum] + KLMA_40522_OG_M1_G2M9 [endoplasmic reticulum] → 2 D-glucose[endoplasmic reticulum] + KLMA_40522_OG_M1_G1M9 [endoplasmic reticulum]. KLMA_40522_OG_M1_ERNG_FLII_NG_Rot2p_complex ER Glycan trimming II, no gene assigned.
- 2 H2O[endoplasmic reticulum] + KLMA_40522_OG_M1_G1M9 [endoplasmic reticulum] → 2 D-glucose[endoplasmic reticulum] + KLMA_40522_OG_M1_M9 [endoplasmic reticulum]. KLMA_40522_OG_M1_ERNG_FLIII_NG_Rot2p_complex ER Glycan trimming III, no gene assigned.
- 2 H2O[endoplasmic reticulum] + KLMA_40522_OG_M1_M9 [endoplasmic reticulum] → 2 D-mannose [endoplasmic reticulum] + KLMA_40522_OG_M1_M8 [endoplasmic reticulum]. KLMA_40522_OG_M1_ERNG_FLIV_NG_Mns1p_complex ER demanosylation I, no gene assigned.
- H2O[endoplasmic reticulum] + GTP [endoplasmic reticulum] + KLMA_40522_OG_M1_M8 [endoplasmic reticulum] → H+[endoplasmic reticulum] + GDP [endoplasmic reticulum] + phosphate [endoplasmic reticulum] + KLMA_40522_OG_M1_M8_COP_coated [endoplasmic reticulum]. KLMA_40522_OG_M1_M8_s_COPII_normal_ERGL1A_sec_Sec12p_Sar1p_Sec23p_Sec24p_Erv29p_Bet1p_Bos1p_complex Pre budding complex forming for soluble proteins, no gene assigned.
- KLMA_40522_OG_M1_M8_COP_coated [endoplasmic reticulum] → KLMA 40522 OG M1 M8 COP coated [cytoplasm]. KLMA_40522_OG_M1_M8_COPII_common_ERGLA_Sec12p_Sar1p_Sec23p_Sec24p_Erv29p COPII formation, no gene assigned.
- H2O [cytoplasm] + GTP [cytoplasm] + KLMA 40522 OG M1 M8 COP coated [cytoplasm] → H+ [cytoplasm] + phosphate [cytoplasm] + GDP [cytoplasm] + KLMA 40522 OG M1 M8[Golgi] [Golgi]. KLMA_40522_OG_M1_M8_COPII_common_ERGLA_Ypt1p_Uso1p_bug1p_Bet3p_Bet5p_Trs20p_Trs23p_Trs31p_Trs33p COPII fusion, no gene assigned.
- 24 H2O[endoplasmic reticulum] + 24 ATP [endoplasmic reticulum] + KLMA_40522_OG_M1_M9 [endoplasmic reticulum] → 24 H+[endoplasmic reticulum] + 24 phosphate [endoplasmic reticulum] + 24 ADP [endoplasmic reticulum] + KLMA_40522_OG_M1_M9_misf [endoplasmic reticulum]. KLMA 40522 OG M1 M9 ERAD misfold sec Kar2p complex, no gene assigned.
- KLMA_40522_sp [endoplasmic reticulum] → KLMA 40522 sp [cytoplasm]. KLMA_40522_export sp to cytosol, no gene assigned.
- 8 Ubiquitin for Transfer [cytoplasm] + KLMA_40522_OG_M1_M9_misf_G5 [endoplasmic reticulum] → 8 Ubiquitin [cytoplasm] + KLMA 40522 OG M1 M9 misf G6 [cytoplasm]. KLMA_40522_OG_M1_M9_Survaliancecplx formation of misfoled protein_Yos9p_Hrd1p_Hrd3p, no gene assigned.
- KLMA 40522 OG M1 M9 misf G6 [cytoplasm] → 4 N-acetyl-alpha-D-glucosamine 1-phosphate [cytoplasm] + 15 D-mannose [endoplasmic reticulum] + KLMA 40522 misfolding [cytoplasm]. KLMA 40522 OG M1 M9 ERAD sec Dsk2p Rad23p Png1p Uba1p complex, no gene assigned.
- KLMA 40522 OG M1 M8 GNG G4 GOG G2 mature[Golgi] [Golgi] → KLMA 40522 folding [nucleus]. KLMA 40522 OG M1 M8 GNG G4 GOG G2 mature transportFromGolgiToOthercompartment, no gene assigned.
- KLMA 40546 peptide [cytoplasm] → KLMA 40546 peptide [nucleus]. Importing KLMA_40546 into n, no gene assigned.
- KLMA 40546 subunit [nucleus] → KLMA 40546 subunit [cytoplasm]. export KLMA_40546 subunit from n, no gene assigned.
- KLMA 40555 peptide [cytoplasm] → KLMA 40555 peptide [nucleus]. Importing KLMA_40555 into n, no gene assigned.
- KLMA 40555 subunit [nucleus] → KLMA 40555 subunit [cytoplasm]. export KLMA_40555 subunit from n, no gene assigned.
- KLMA 40579 peptide [cytoplasm] → KLMA 40579 peptide [nucleus]. Importing KLMA_40579 into n, no gene assigned.
- KLMA 40579 subunit [nucleus] → KLMA 40579 subunit [cytoplasm]. export KLMA_40579 subunit from n, no gene assigned.
- KLMA 40607 peptide [cytoplasm] → KLMA 40607 peptide [nucleus]. Importing KLMA_40607 into n, no gene assigned.
- KLMA 40607 subunit [nucleus] → KLMA 40607 subunit [cytoplasm]. export KLMA_40607 subunit from n, no gene assigned.
- KLMA 40619 peptide [cytoplasm] → KLMA 40619 peptide [nucleus]. Importing KLMA_40619 into n, no gene assigned.
- KLMA 40619 subunit [nucleus] → KLMA 40619 subunit [cytoplasm]. export KLMA_40619 subunit from n, no gene assigned.
- KLMA 50045 peptide [cytoplasm] → KLMA 50045 peptide [nucleus]. Importing KLMA_50045 into n, no gene assigned.
- KLMA 50045 subunit [nucleus] → KLMA 50045 subunit [cytoplasm]. export KLMA_50045 subunit from n, no gene assigned.
- KLMA 50057 peptide [cytoplasm] → KLMA 50057 peptide [nucleus]. Importing KLMA_50057 into n, no gene assigned.
- KLMA 50057 subunit [nucleus] → KLMA 50057 subunit [cytoplasm]. export KLMA_50057 subunit from n, no gene assigned.
- KLMA 50085 peptide [cytoplasm] → KLMA 50085 peptide [nucleus]. Importing KLMA_50085 into n, no gene assigned.
- KLMA 50085 subunit [nucleus] → KLMA 50085 subunit [cytoplasm]. export KLMA_50085 subunit from n, no gene assigned.
- KLMA 50119 peptide [cytoplasm] → KLMA 50119 peptide [nucleus]. Importing KLMA_50119 into n, no gene assigned.
- KLMA 50119 subunit [nucleus] → KLMA 50119 subunit [cytoplasm]. export KLMA_50119 subunit from n, no gene assigned.
- KLMA 50186 peptide [cytoplasm] → KLMA 50186 peptide [nucleus]. Importing KLMA_50186 into n, no gene assigned.
- KLMA 50186 subunit [nucleus] → KLMA 50186 subunit [cytoplasm]. export KLMA_50186 subunit from n, no gene assigned.
- H2O [cytoplasm] + KLMA 50194 translocate 3 [cytoplasm] → KLMA_50194 [endoplasmic reticulum] + KLMA_50194_sp [endoplasmic reticulum]. KLMA_50194 Signal peptidase, no gene assigned.
- Glucose(3)Mannose(9)GlucoseNAc(2)-PP-dolichol [endoplasmic reticulum] + KLMA_50194 [endoplasmic reticulum] → dolichyl phosphate[endoplasmic reticulum] + KLMA_50194_G3M9 [endoplasmic reticulum]. KLMA_50194_ERNG_NG_OSTC_complex ER N-glycosylation, no gene assigned.
- H2O[endoplasmic reticulum] + KLMA_50194_G3M9 [endoplasmic reticulum] → D-glucose[endoplasmic reticulum] + KLMA_50194_G2M9 [endoplasmic reticulum]. KLMA_50194_ERNG_FLI_NG_Cwh41p_complex ER Glycan trimming I, no gene assigned.
- H2O[endoplasmic reticulum] + KLMA_50194_G2M9 [endoplasmic reticulum] → D-glucose[endoplasmic reticulum] + KLMA_50194_G1M9 [endoplasmic reticulum]. KLMA_50194_ERNG_FLII_NG_Rot2p_complex ER Glycan trimming II, no gene assigned.
- H2O[endoplasmic reticulum] + KLMA_50194_G1M9 [endoplasmic reticulum] → D-glucose[endoplasmic reticulum] + KLMA_50194_M9 [endoplasmic reticulum]. KLMA_50194_ERNG_FLIII_NG_Rot2p_complex ER Glycan trimming III, no gene assigned.
- H2O[endoplasmic reticulum] + KLMA_50194_M9 [endoplasmic reticulum] → D-mannose [endoplasmic reticulum] + KLMA_50194_M8 [endoplasmic reticulum]. KLMA_50194_ERNG_FLIV_NG_Mns1p_complex ER demanosylation I, no gene assigned.
- H2O[endoplasmic reticulum] + GTP [endoplasmic reticulum] + KLMA_50194_M8 [endoplasmic reticulum] → H+[endoplasmic reticulum] + GDP [endoplasmic reticulum] + phosphate [endoplasmic reticulum] + KLMA_50194_M8_COP_coated [endoplasmic reticulum]. KLMA_50194_M8_COPII_TransM_ERGL1B_sec_Sec12p_Sar1p_Sec23p_Sec24p_Bet1p_Bos1p_complex Pre budding complex forming for soluble proteins, no gene assigned.
- KLMA_50194_M8_COP_coated [endoplasmic reticulum] → KLMA 50194 M8 COP coated [cytoplasm]. KLMA_50194_M8_COPII_common_ERGLA_Sec12p_Sar1p_Sec23p_Sec24p_Erv29p COPII formation, no gene assigned.
- H2O [cytoplasm] + GTP [cytoplasm] + KLMA 50194 M8 COP coated [cytoplasm] → H+ [cytoplasm] + phosphate [cytoplasm] + GDP [cytoplasm] + KLMA 50194 M8[Golgi] [Golgi]. KLMA_50194_M8_COPII_common_ERGLA_Ypt1p_Uso1p_bug1p_Bet3p_Bet5p_Trs20p_Trs23p_Trs31p_Trs33p COPII fusion, no gene assigned.
- 4 H2O[endoplasmic reticulum] + 4 ATP [endoplasmic reticulum] + KLMA_50194_M9 [endoplasmic reticulum] → 4 H+[endoplasmic reticulum] + 4 phosphate [endoplasmic reticulum] + 4 ADP [endoplasmic reticulum] + KLMA_50194_M9_misf [endoplasmic reticulum]. KLMA 50194 M9 ERAD misfold sec Kar2p complex, no gene assigned.
- KLMA_50194_sp [endoplasmic reticulum] → KLMA 50194 sp [cytoplasm]. KLMA_50194_export sp to cytosol, no gene assigned.
- 8 Ubiquitin for Transfer [cytoplasm] + KLMA_50194_M9_misf_G5 [endoplasmic reticulum] → 8 Ubiquitin [cytoplasm] + KLMA 50194 M9 misf G6 [cytoplasm]. KLMA_50194_M9_Survaliancecplx formation of misfoled protein_Yos9p_Hrd1p_Hrd3p, no gene assigned.
- KLMA 50194 M9 misf G6 [cytoplasm] → 2 N-acetyl-alpha-D-glucosamine 1-phosphate [cytoplasm] + 7 D-mannose [endoplasmic reticulum] + KLMA 50194 misfolding [cytoplasm]. KLMA 50194 M9 ERAD sec Dsk2p Rad23p Png1p Uba1p complex, no gene assigned.
- KLMA 50194 M8 GNG G4 mature[Golgi] [Golgi] → KLMA 50194 folding [cytoplasm]. KLMA 50194 M8 GNG G4 mature transportFromGolgiToOthercompartment, no gene assigned.
- KLMA 50208 peptide [cytoplasm] → KLMA 50208 peptide [nucleus]. Importing KLMA_50208 into n, no gene assigned.
- KLMA 50208 subunit [nucleus] → KLMA 50208 subunit [cytoplasm]. export KLMA_50208 subunit from n, no gene assigned.
- KLMA 50291 peptide [cytoplasm] → KLMA 50291 peptide [nucleus]. Importing KLMA_50291 into n, no gene assigned.
- KLMA 50291 subunit [nucleus] → KLMA 50291 subunit [cytoplasm]. export KLMA_50291 subunit from n, no gene assigned.
- KLMA 50311 peptide [cytoplasm] → KLMA 50311 peptide [nucleus]. Importing KLMA_50311 into n, no gene assigned.
- KLMA 50311 subunit [nucleus] → KLMA 50311 subunit [cytoplasm]. export KLMA_50311 subunit from n, no gene assigned.
- KLMA 50356 peptide [cytoplasm] → KLMA 50356 peptide [nucleus]. Importing KLMA_50356 into n, no gene assigned.
- KLMA 50356 subunit [nucleus] → KLMA 50356 subunit [cytoplasm]. export KLMA_50356 subunit from n, no gene assigned.
- KLMA 50378 peptide [cytoplasm] → KLMA 50378 peptide [nucleus]. Importing KLMA_50378 into n, no gene assigned.
- KLMA 50378 subunit [nucleus] → KLMA 50378 subunit [cytoplasm]. export KLMA_50378 subunit from n, no gene assigned.
- KLMA 50385 peptide [cytoplasm] → KLMA 50385 peptide [nucleus]. Importing KLMA_50385 into n, no gene assigned.
- KLMA 50385 subunit [nucleus] → KLMA 50385 subunit [cytoplasm]. export KLMA_50385 subunit from n, no gene assigned.
- KLMA 50424 peptide [cytoplasm] → KLMA 50424 peptide [nucleus]. Importing KLMA_50424 into n, no gene assigned.
- KLMA 50424 subunit [nucleus] → KLMA 50424 subunit [cytoplasm]. export KLMA_50424 subunit from n, no gene assigned.
- KLMA 50430 peptide [cytoplasm] → KLMA 50430 peptide [nucleus]. Importing KLMA_50430 into n, no gene assigned.
- KLMA 50430 subunit [nucleus] → KLMA 50430 subunit [cytoplasm]. export KLMA_50430 subunit from n, no gene assigned.
- KLMA 50445 peptide [cytoplasm] → KLMA 50445 peptide [nucleus]. Importing KLMA_50445 into n, no gene assigned.
- KLMA 50445 subunit [nucleus] → KLMA 50445 subunit [cytoplasm]. export KLMA_50445 subunit from n, no gene assigned.
- KLMA 50487 peptide [cytoplasm] → KLMA 50487 peptide [nucleus]. Importing KLMA_50487 into n, no gene assigned.
- KLMA 50487 subunit [nucleus] → KLMA 50487 subunit [cytoplasm]. export KLMA_50487 subunit from n, no gene assigned.
- KLMA 50559 peptide [cytoplasm] → KLMA 50559 peptide [nucleus]. Importing KLMA_50559 into n, no gene assigned.
- KLMA 50559 subunit [nucleus] → KLMA 50559 subunit [cytoplasm]. export KLMA_50559 subunit from n, no gene assigned.
- KLMA 60062 peptide [cytoplasm] → KLMA 60062 peptide [nucleus]. Importing KLMA_60062 into n, no gene assigned.
- KLMA 60062 subunit [nucleus] → KLMA 60062 subunit [cytoplasm]. export KLMA_60062 subunit from n, no gene assigned.
- KLMA 60122 peptide [cytoplasm] → KLMA 60122 peptide [nucleus]. Importing KLMA_60122 into n, no gene assigned.
- KLMA 60122 subunit [nucleus] → KLMA 60122 subunit [cytoplasm]. export KLMA_60122 subunit from n, no gene assigned.
- KLMA 60136 peptide [cytoplasm] → KLMA 60136 peptide [nucleus]. Importing KLMA_60136 into n, no gene assigned.
- KLMA 60136 subunit [nucleus] → KLMA 60136 subunit [cytoplasm]. export KLMA_60136 subunit from n, no gene assigned.
- KLMA 60153 peptide [cytoplasm] → KLMA 60153 peptide [nucleus]. Importing KLMA_60153 into n, no gene assigned.
- KLMA 60153 subunit [nucleus] → KLMA 60153 subunit [cytoplasm]. export KLMA_60153 subunit from n, no gene assigned.
- KLMA 60172 peptide [cytoplasm] → KLMA 60172 peptide [nucleus]. Importing KLMA_60172 into n, no gene assigned.
- KLMA 60172 subunit [nucleus] → KLMA 60172 subunit [cytoplasm]. export KLMA_60172 subunit from n, no gene assigned.
- KLMA 60179 peptide [cytoplasm] → KLMA 60179 peptide [nucleus]. Importing KLMA_60179 into n, no gene assigned.
- KLMA 60179 subunit [nucleus] → KLMA 60179 subunit [cytoplasm]. export KLMA_60179 subunit from n, no gene assigned.
- KLMA 60197 peptide [cytoplasm] → KLMA 60197 peptide [nucleus]. Importing KLMA_60197 into n, no gene assigned.
- KLMA 60197 subunit [nucleus] → KLMA 60197 subunit [cytoplasm]. export KLMA_60197 subunit from n, no gene assigned.
- KLMA 60232 peptide [cytoplasm] → KLMA 60232 peptide [nucleus]. Importing KLMA_60232 into n, no gene assigned.
- KLMA 60232 subunit [nucleus] → KLMA 60232 subunit [cytoplasm]. export KLMA_60232 subunit from n, no gene assigned.
- KLMA 60277 peptide [cytoplasm] → KLMA 60277 peptide [nucleus]. Importing KLMA_60277 into n, no gene assigned.
- KLMA 60277 subunit [nucleus] → KLMA 60277 subunit [cytoplasm]. export KLMA_60277 subunit from n, no gene assigned.
- KLMA 60396 peptide [cytoplasm] → KLMA 60396 peptide [nucleus]. Importing KLMA_60396 into n, no gene assigned.
- KLMA 60396 subunit [nucleus] → KLMA 60396 subunit [cytoplasm]. export KLMA_60396 subunit from n, no gene assigned.
- KLMA 70039 peptide [cytoplasm] → KLMA 70039 peptide [nucleus]. Importing KLMA_70039 into n, no gene assigned.
- KLMA 70039 subunit [nucleus] → KLMA 70039 subunit [cytoplasm]. export KLMA_70039 subunit from n, no gene assigned.
- KLMA 70047 peptide [cytoplasm] → KLMA 70047 peptide [nucleus]. Importing KLMA_70047 into n, no gene assigned.
- KLMA 70047 subunit [nucleus] → KLMA 70047 subunit [cytoplasm]. export KLMA_70047 subunit from n, no gene assigned.
- H2O [cytoplasm] + KLMA 70068 translocate 3 [cytoplasm] → KLMA_70068 [endoplasmic reticulum] + KLMA_70068_sp [endoplasmic reticulum]. KLMA_70068 Signal peptidase, no gene assigned.
- 2 H2O[endoplasmic reticulum] + 2 ATP [endoplasmic reticulum] + KLMA_70068 [endoplasmic reticulum] → 2 H+[endoplasmic reticulum] + 2 phosphate [endoplasmic reticulum] + 2 ADP [endoplasmic reticulum] + KLMA_70068_misf [endoplasmic reticulum]. KLMA 70068 ERAD misfold sec Kar2p complex, no gene assigned.
- H2O[endoplasmic reticulum] + GTP [endoplasmic reticulum] + KLMA_70068 [endoplasmic reticulum] → H+[endoplasmic reticulum] + GDP [endoplasmic reticulum] + phosphate [endoplasmic reticulum] + KLMA_70068_COP_coated [endoplasmic reticulum]. KLMA_70068_s_COPII_normal_ERGL1A_sec_Sec12p_Sar1p_Sec23p_Sec24p_Erv29p_Bet1p_Bos1p_complex Pre budding complex forming for soluble proteins, no gene assigned.
- KLMA_70068_COP_coated [endoplasmic reticulum] → KLMA 70068 COP coated [cytoplasm]. KLMA_70068_COPII_common_ERGLA_Sec12p_Sar1p_Sec23p_Sec24p_Erv29p COPII formation, no gene assigned.
- H2O [cytoplasm] + GTP [cytoplasm] + KLMA 70068 COP coated [cytoplasm] → H+ [cytoplasm] + phosphate [cytoplasm] + GDP [cytoplasm] + KLMA_70068[Golgi] [Golgi]. KLMA_70068_COPII_common_ERGLA_Ypt1p_Uso1p_bug1p_Bet3p_Bet5p_Trs20p_Trs23p_Trs31p_Trs33p COPII fusion, no gene assigned.
- KLMA_70068_sp [endoplasmic reticulum] → KLMA 70068 sp [cytoplasm]. KLMA_70068_export sp to cytosol, no gene assigned.
- 8 Ubiquitin for Transfer [cytoplasm] + KLMA_70068_misf_G5 [endoplasmic reticulum] → 8 Ubiquitin [cytoplasm] + KLMA 70068 misf G6 [cytoplasm]. KLMA_70068_Survaliancecplx formation of misfoled protein_Yos9p_Hrd1p_Hrd3p, no gene assigned.
- KLMA 70068 mature[Golgi] [Golgi] → KLMA 70068 folding [cytoplasm]. KLMA 70068 mature transportFromGolgiToOthercompartment, no gene assigned.
- KLMA 70197 peptide [cytoplasm] → KLMA 70197 peptide [nucleus]. Importing KLMA_70197 into n, no gene assigned.
- KLMA 70197 subunit [nucleus] → KLMA 70197 subunit [cytoplasm]. export KLMA_70197 subunit from n, no gene assigned.
- KLMA 70235 peptide [cytoplasm] → KLMA 70235 peptide [nucleus]. Importing KLMA_70235 into n, no gene assigned.
- KLMA 70235 subunit [nucleus] → KLMA 70235 subunit [cytoplasm]. export KLMA_70235 subunit from n, no gene assigned.
- KLMA 70238 peptide [cytoplasm] → KLMA 70238 peptide [nucleus]. Importing KLMA_70238 into n, no gene assigned.
- KLMA 70238 subunit [nucleus] → KLMA 70238 subunit [cytoplasm]. export KLMA_70238 subunit from n, no gene assigned.
- KLMA 70282 peptide [cytoplasm] → KLMA 70282 peptide [nucleus]. Importing KLMA_70282 into n, no gene assigned.
- KLMA 70282 subunit [nucleus] → KLMA 70282 subunit [cytoplasm]. export KLMA_70282 subunit from n, no gene assigned.
- KLMA 70284 peptide [cytoplasm] → KLMA 70284 peptide [nucleus]. Importing KLMA_70284 into n, no gene assigned.
- KLMA 70284 subunit [nucleus] → KLMA 70284 subunit [cytoplasm]. export KLMA_70284 subunit from n, no gene assigned.
- KLMA 70290 peptide [cytoplasm] → KLMA 70290 peptide [nucleus]. Importing KLMA_70290 into n, no gene assigned.
- KLMA 70290 subunit [nucleus] → KLMA 70290 subunit [cytoplasm]. export KLMA_70290 subunit from n, no gene assigned.
- KLMA 70362 peptide [cytoplasm] → KLMA 70362 peptide [nucleus]. Importing KLMA_70362 into n, no gene assigned.
- KLMA 70362 subunit [nucleus] → KLMA 70362 subunit [cytoplasm]. export KLMA_70362 subunit from n, no gene assigned.
- KLMA 70380 peptide [cytoplasm] → KLMA 70380 peptide [nucleus]. Importing KLMA_70380 into n, no gene assigned.
- KLMA 70380 subunit [nucleus] → KLMA 70380 subunit [cytoplasm]. export KLMA_70380 subunit from n, no gene assigned.
- KLMA 70414 peptide [cytoplasm] → KLMA 70414 peptide [nucleus]. Importing KLMA_70414 into n, no gene assigned.
- KLMA 70414 subunit [nucleus] → KLMA 70414 subunit [cytoplasm]. export KLMA_70414 subunit from n, no gene assigned.
- KLMA 70415 peptide [cytoplasm] → KLMA 70415 peptide [nucleus]. Importing KLMA_70415 into n, no gene assigned.
- KLMA 70415 subunit [nucleus] → KLMA 70415 subunit [cytoplasm]. export KLMA_70415 subunit from n, no gene assigned.
- KLMA 70417 peptide [cytoplasm] → KLMA 70417 peptide [nucleus]. Importing KLMA_70417 into n, no gene assigned.
- KLMA 70417 subunit [nucleus] → KLMA 70417 subunit [cytoplasm]. export KLMA_70417 subunit from n, no gene assigned.
- KLMA 70445 peptide [cytoplasm] → KLMA 70445 peptide [nucleus]. Importing KLMA_70445 into n, no gene assigned.
- KLMA 70445 subunit [nucleus] → KLMA 70445 subunit [cytoplasm]. export KLMA_70445 subunit from n, no gene assigned.
- KLMA 70449 peptide [cytoplasm] → KLMA 70449 peptide [nucleus]. Importing KLMA_70449 into n, no gene assigned.
- KLMA 70449 subunit [nucleus] → KLMA 70449 subunit [cytoplasm]. export KLMA_70449 subunit from n, no gene assigned.
- KLMA 80023 peptide [cytoplasm] → KLMA 80023 peptide [nucleus]. Importing KLMA_80023 into n, no gene assigned.
- KLMA 80023 subunit [nucleus] → KLMA 80023 subunit [cytoplasm]. export KLMA_80023 subunit from n, no gene assigned.
- KLMA 80030 peptide [cytoplasm] → KLMA 80030 peptide [nucleus]. Importing KLMA_80030 into n, no gene assigned.
- KLMA 80030 subunit [nucleus] → KLMA 80030 subunit [cytoplasm]. export KLMA_80030 subunit from n, no gene assigned.
- KLMA 80126 peptide [cytoplasm] → KLMA 80126 peptide [nucleus]. Importing KLMA_80126 into n, no gene assigned.
- KLMA 80126 subunit [nucleus] → KLMA 80126 subunit [cytoplasm]. export KLMA_80126 subunit from n, no gene assigned.
- KLMA 80170 peptide [cytoplasm] → KLMA 80170 peptide [nucleus]. Importing KLMA_80170 into n, no gene assigned.
- KLMA 80170 subunit [nucleus] → KLMA 80170 subunit [cytoplasm]. export KLMA_80170 subunit from n, no gene assigned.
- KLMA 80194 peptide [cytoplasm] → KLMA 80194 peptide [nucleus]. Importing KLMA_80194 into n, no gene assigned.
- KLMA 80194 subunit [nucleus] → KLMA 80194 subunit [cytoplasm]. export KLMA_80194 subunit from n, no gene assigned.
- KLMA 80272 peptide [cytoplasm] → KLMA 80272 peptide [nucleus]. Importing KLMA_80272 into n, no gene assigned.
- KLMA 80272 subunit [nucleus] → KLMA 80272 subunit [cytoplasm]. export KLMA_80272 subunit from n, no gene assigned.
- KLMA 80399 peptide [cytoplasm] → KLMA 80399 peptide [nucleus]. Importing KLMA_80399 into n, no gene assigned.
- KLMA 80399 subunit [nucleus] → KLMA 80399 subunit [cytoplasm]. export KLMA_80399 subunit from n, no gene assigned.
- KLMA 80402 peptide [cytoplasm] → KLMA 80402 peptide [nucleus]. Importing KLMA_80402 into n, no gene assigned.
- KLMA 80402 subunit [nucleus] → KLMA 80402 subunit [cytoplasm]. export KLMA_80402 subunit from n, no gene assigned.
- H2O [cytoplasm] + dummyER translocate 3 [cytoplasm] → dummyER [endoplasmic reticulum] + dummyER_sp [endoplasmic reticulum]. dummyER Signal peptidase, no gene assigned.
- dummyER_sp [endoplasmic reticulum] → dummyER_sp [cytoplasm]. dummyER_export sp to cytosol, no gene assigned.
- 8 Ubiquitin for Transfer [cytoplasm] + dummyER_DSB_GPI_G6_OG_M1_M9_misf_G5 [endoplasmic reticulum] → 8 Ubiquitin [cytoplasm] + dummyER DSB GPI G6 OG M1 M9 misf G6 [cytoplasm]. dummyER_DSB_GPI_G6_OG_M1_M9_Survaliancecplx formation of misfoled protein_Yos9p_Hrd1p_Hrd3p, no gene assigned.
- dummyER DSB GPI G6 OG M1 M9 misf G6 [cytoplasm] → 0.664453 N-acetyl-alpha-D-glucosamine 1-phosphate [cytoplasm] + 2.4982 D-mannose [endoplasmic reticulum] + dummyER_misfolding [cytoplasm]. dummyER DSB GPI G6 OG M1 M9 ERAD sec Dsk2p Rad23p Png1p Uba1p complex, no gene assigned.
- dummyER DSB GPI G6 OG M1 M8 GNG G4 GOG G2 mature[Golgi] [Golgi] → dummyER_folding [cytoplasm]. dummyER DSB GPI G6 OG M1 M8 GNG G4 GOG G2 mature transportFromGolgiToOthercompartment, no gene assigned.
- palmitoyl-CoA [cytoplasm] ⇌ palmitoyl-CoA [endoplasmic reticulum]. transport palmitoyl-CoA[c]to[er], no gene assigned.
- palmitoyl-CoA [endoplasmic reticulum] ⇌ palmitoyl-CoA [endoplasmic reticulum membrane]. palmitoyl-CoA transporting into erm, no gene assigned.
- GDP-alpha-D-mannose [cytoplasm] + dolichyl phosphate [cytoplasm] → GDP [cytoplasm] + dolichyl D-mannosyl phosphate [endoplasmic reticulum]. dolichyl D-mannosyl phosphate, no gene assigned.
- dolichyl D-mannosyl phosphate [endoplasmic reticulum] → dolichyl D-mannosyl phosphate [cytoplasm]. MPD FLippase, no gene assigned.
- 2 dolichyl D-mannosyl phosphate [endoplasmic reticulum] + KLMA_10787_DSB [endoplasmic reticulum] → 2 dolichyl phosphate[endoplasmic reticulum] + KLMA_10787_DSB_OG_M1 [endoplasmic reticulum]. KLMA_10787_DSB_OG_EROG_Pmt2p_Pmt5p_Pmt1p_Pmt6p_Pmt4p_Pmt3p_complex ER O-glycosylation, no gene assigned.
- dolichyl D-mannosyl phosphate [endoplasmic reticulum] + KLMA_40368_DSB [endoplasmic reticulum] → dolichyl phosphate[endoplasmic reticulum] + KLMA_40368_DSB_OG_M1 [endoplasmic reticulum]. KLMA_40368_DSB_OG_EROG_Pmt2p_Pmt5p_Pmt1p_Pmt6p_Pmt4p_Pmt3p_complex ER O-glycosylation, no gene assigned.
- Glucose(3)Mannose(9)GlucoseNAc(2)-PP-dolichol [endoplasmic reticulum] + KLMA_40368_DSB_OG_M1 [endoplasmic reticulum] → dolichyl phosphate[endoplasmic reticulum] + KLMA_40368_DSB_OG_M1_G3M9 [endoplasmic reticulum]. KLMA_40368_DSB_OG_M1_ERNG_NG_OSTC_complex ER N-glycosylation, no gene assigned.
- dolichyl D-mannosyl phosphate [endoplasmic reticulum] + KLMA_40509_DSB [endoplasmic reticulum] → dolichyl phosphate[endoplasmic reticulum] + KLMA_40509_DSB_OG_M1 [endoplasmic reticulum]. KLMA_40509_DSB_OG_EROG_Pmt2p_Pmt5p_Pmt1p_Pmt6p_Pmt4p_Pmt3p_complex ER O-glycosylation, no gene assigned.
- 4 Glucose(3)Mannose(9)GlucoseNAc(2)-PP-dolichol [endoplasmic reticulum] + KLMA_40509_DSB_OG_M1 [endoplasmic reticulum] → 4 dolichyl phosphate[endoplasmic reticulum] + KLMA_40509_DSB_OG_M1_G3M9 [endoplasmic reticulum]. KLMA_40509_DSB_OG_M1_ERNG_NG_OSTC_complex ER N-glycosylation, no gene assigned.
- dolichyl D-mannosyl phosphate [endoplasmic reticulum] + KLMA_70367_DSB [endoplasmic reticulum] → dolichyl phosphate[endoplasmic reticulum] + KLMA_70367_DSB_OG_M1 [endoplasmic reticulum]. KLMA_70367_DSB_OG_EROG_Pmt2p_Pmt5p_Pmt1p_Pmt6p_Pmt4p_Pmt3p_complex ER O-glycosylation, no gene assigned.
- 4 Glucose(3)Mannose(9)GlucoseNAc(2)-PP-dolichol [endoplasmic reticulum] + KLMA_70367_DSB_OG_M1 [endoplasmic reticulum] → 4 dolichyl phosphate[endoplasmic reticulum] + KLMA_70367_DSB_OG_M1_G3M9 [endoplasmic reticulum]. KLMA_70367_DSB_OG_M1_ERNG_NG_OSTC_complex ER N-glycosylation, no gene assigned.
- 4 H2O[endoplasmic reticulum] + KLMA_70367_DSB_OG_M1_G3M9 [endoplasmic reticulum] → 4 D-glucose[endoplasmic reticulum] + KLMA_70367_DSB_OG_M1_G2M9 [endoplasmic reticulum]. KLMA_70367_DSB_OG_M1_ERNG_FLI_NG_Cwh41p_complex ER Glycan trimming I, no gene assigned.
- 4 H2O[endoplasmic reticulum] + KLMA_70367_DSB_OG_M1_G2M9 [endoplasmic reticulum] → 4 D-glucose[endoplasmic reticulum] + KLMA_70367_DSB_OG_M1_G1M9 [endoplasmic reticulum]. KLMA_70367_DSB_OG_M1_ERNG_FLII_NG_Rot2p_complex ER Glycan trimming II, no gene assigned.
- 4 H2O[endoplasmic reticulum] + KLMA_70367_DSB_OG_M1_G1M9 [endoplasmic reticulum] → 4 D-glucose[endoplasmic reticulum] + KLMA_70367_DSB_OG_M1_M9 [endoplasmic reticulum]. KLMA_70367_DSB_OG_M1_ERNG_FLIII_NG_Rot2p_complex ER Glycan trimming III, no gene assigned.
- 4 H2O[endoplasmic reticulum] + KLMA_70367_DSB_OG_M1_M9 [endoplasmic reticulum] → 4 D-mannose [endoplasmic reticulum] + KLMA_70367_DSB_OG_M1_M8 [endoplasmic reticulum]. KLMA_70367_DSB_OG_M1_ERNG_FLIV_NG_Mns1p_complex ER demanosylation I, no gene assigned.
- H2O[endoplasmic reticulum] + GTP [endoplasmic reticulum] + KLMA_70367_DSB_OG_M1_M8 [endoplasmic reticulum] → H+[endoplasmic reticulum] + GDP [endoplasmic reticulum] + phosphate [endoplasmic reticulum] + KLMA_70367_DSB_OG_M1_M8_COP_coated [endoplasmic reticulum]. KLMA_70367_DSB_OG_M1_M8_s_COPII_normal_ERGL1A_sec_Sec12p_Sar1p_Sec23p_Sec24p_Erv29p_Bet1p_Bos1p_complex Pre budding complex forming for soluble proteins, no gene assigned.
- KLMA_70367_DSB_OG_M1_M8_COP_coated [endoplasmic reticulum] → KLMA 70367 DSB OG M1 M8 COP coated [cytoplasm]. KLMA_70367_DSB_OG_M1_M8_COPII_common_ERGLA_Sec12p_Sar1p_Sec23p_Sec24p_Erv29p COPII formation, no gene assigned.
- H2O [cytoplasm] + GTP [cytoplasm] + KLMA 70367 DSB OG M1 M8 COP coated [cytoplasm] → H+ [cytoplasm] + phosphate [cytoplasm] + GDP [cytoplasm] + KLMA 70367 DSB OG M1 M8[Golgi] [Golgi]. KLMA_70367_DSB_OG_M1_M8_COPII_common_ERGLA_Ypt1p_Uso1p_bug1p_Bet3p_Bet5p_Trs20p_Trs23p_Trs31p_Trs33p COPII fusion, no gene assigned.
- 11 H2O[endoplasmic reticulum] + 11 ATP [endoplasmic reticulum] + KLMA_70367_DSB_OG_M1_M9 [endoplasmic reticulum] → 11 H+[endoplasmic reticulum] + 11 phosphate [endoplasmic reticulum] + 11 ADP [endoplasmic reticulum] + KLMA_70367_DSB_OG_M1_M9_misf [endoplasmic reticulum]. KLMA 70367 DSB OG M1 M9 ERAD misfold sec Kar2p complex, no gene assigned.
- phosphatidylethanolamine[endoplasmic reticulum] ⇌ phosphatidylethanolamine [endoplasmic reticulum membrane]. transport phosphatidylethanolamine[e]to[erm], no gene assigned.
- malonyl-CoA [cytoplasm] ⇌ malonyl-CoA [endoplasmic reticulum]. transport malonyl-CoA[c]to[er], no gene assigned.
- CO2 [cytoplasm] ⇌ CO2 [endoplasmic reticulum]. transport carbon dioxide[c]to[er], no gene assigned.
- cerotic acid [lipid particle] ⇌ cerotic acid [endoplasmic reticulum]. transport cerotic acid[lp]to[er], no gene assigned.
- AMP [cytoplasm] ⇌ AMP [endoplasmic reticulum]. transport AMP[c]to[er], no gene assigned.
- phytosphingosine [cytoplasm] ⇌ phytosphingosine [endoplasmic reticulum]. transport phytosphingosine[c]to[er], no gene assigned.
- diphosphate [cytoplasm] ⇌ diphosphate [endoplasmic reticulum]. transport diphosphate[c]to[er], no gene assigned.
- ATP [cytoplasm] ⇌ ATP [endoplasmic reticulum]. transport ATP[c]to[er], no gene assigned.
- oxygen [cytoplasm] ⇌ oxygen[endoplasmic reticulum]. transport oxygen[c]to[er], no gene assigned.
- oxygen[endoplasmic reticulum] + PDI [endoplasmic reticulum] → PDI-ox [endoplasmic reticulum] + hydrogen peroxide [endoplasmic reticulum]. PDI reoxidation ERO1, no gene assigned.
- H2O [cytoplasm] ⇌ H2O[endoplasmic reticulum]. transport H2O[c]to[er], no gene assigned.
- 5 H2O[endoplasmic reticulum] + 5 ATP [endoplasmic reticulum] + KLMA_70117_DSB [endoplasmic reticulum] → 5 H+[endoplasmic reticulum] + 5 phosphate [endoplasmic reticulum] + 5 ADP [endoplasmic reticulum] + KLMA_70117_DSB_misf [endoplasmic reticulum]. KLMA 70117 DSB ERAD misfold sec Kar2p complex, no gene assigned.
- H2O[endoplasmic reticulum] + GTP [endoplasmic reticulum] + KLMA_70117_DSB [endoplasmic reticulum] → H+[endoplasmic reticulum] + GDP [endoplasmic reticulum] + phosphate [endoplasmic reticulum] + KLMA_70117_DSB_COP_coated [endoplasmic reticulum]. KLMA_70117_DSB_COPII_TransM_ERGL1B_sec_Sec12p_Sar1p_Sec23p_Sec24p_Bet1p_Bos1p_complex Pre budding complex forming for soluble proteins, no gene assigned.
- KLMA_70117_DSB_COP_coated [endoplasmic reticulum] → KLMA 70117 DSB COP coated [cytoplasm]. KLMA_70117_DSB_COPII_common_ERGLA_Sec12p_Sar1p_Sec23p_Sec24p_Erv29p COPII formation, no gene assigned.
- H2O [cytoplasm] + GTP [cytoplasm] + KLMA 70117 DSB COP coated [cytoplasm] → H+ [cytoplasm] + phosphate [cytoplasm] + GDP [cytoplasm] + KLMA 70117 DSB[Golgi] [Golgi]. KLMA_70117_DSB_COPII_common_ERGLA_Ypt1p_Uso1p_bug1p_Bet3p_Bet5p_Trs20p_Trs23p_Trs31p_Trs33p COPII fusion, no gene assigned.
- 140 H2O[endoplasmic reticulum] + 140 ATP [endoplasmic reticulum] + KLMA_70241_OG_M1_misf2 [endoplasmic reticulum] → 140 H+[endoplasmic reticulum] + 140 phosphate [endoplasmic reticulum] + 140 ADP [endoplasmic reticulum] + KLMA_70241_OG_M1_misfolding_acc [endoplasmic reticulum]. KLMA 70241 OG M1 cycle accumulation sec acc kar2p complex, no gene assigned.
- 80 H2O[endoplasmic reticulum] + 80 ATP [endoplasmic reticulum] + KLMA_70250_misf2 [endoplasmic reticulum] → 80 H+[endoplasmic reticulum] + 80 phosphate [endoplasmic reticulum] + 80 ADP [endoplasmic reticulum] + KLMA_70250_misfolding_acc [endoplasmic reticulum]. KLMA 70250 cycle accumulation sec acc kar2p complex, no gene assigned.
- 110 H2O[endoplasmic reticulum] + 110 ATP [endoplasmic reticulum] + KLMA_70279_misf2 [endoplasmic reticulum] → 110 H+[endoplasmic reticulum] + 110 phosphate [endoplasmic reticulum] + 110 ADP [endoplasmic reticulum] + KLMA_70279_misfolding_acc [endoplasmic reticulum]. KLMA 70279 cycle accumulation sec acc kar2p complex, no gene assigned.
- 100 H2O[endoplasmic reticulum] + 100 ATP [endoplasmic reticulum] + KLMA_70378_OG_M1_misf2 [endoplasmic reticulum] → 100 H+[endoplasmic reticulum] + 100 phosphate [endoplasmic reticulum] + 100 ADP [endoplasmic reticulum] + KLMA_70378_OG_M1_misfolding_acc [endoplasmic reticulum]. KLMA 70378 OG M1 cycle accumulation sec acc kar2p complex, no gene assigned.
- 20 H2O[endoplasmic reticulum] + 20 ATP [endoplasmic reticulum] + KLMA_80067_misf2 [endoplasmic reticulum] → 20 H+[endoplasmic reticulum] + 20 phosphate [endoplasmic reticulum] + 20 ADP [endoplasmic reticulum] + KLMA_80067_misfolding_acc [endoplasmic reticulum]. KLMA 80067 cycle accumulation sec acc kar2p complex, no gene assigned.
- 80 H2O[endoplasmic reticulum] + 80 ATP [endoplasmic reticulum] + KLMA_80182_misf2 [endoplasmic reticulum] → 80 H+[endoplasmic reticulum] + 80 phosphate [endoplasmic reticulum] + 80 ADP [endoplasmic reticulum] + KLMA_80182_misfolding_acc [endoplasmic reticulum]. KLMA 80182 cycle accumulation sec acc kar2p complex, no gene assigned.
- H2O[endoplasmic reticulum] + KLMA_80362_GPI_G6_misf_G3 [endoplasmic reticulum] → 6-O-2-O-alpha-D-mannosyl-(1-2)-{alpha-D-mannosyl-2-O-((2-aminoethyl)phosphoryl)-(1-2)-alpha-D-mannosyl-(1-6)-2-O-((2-aminoethyl)phosphoryl)-alpha-D-mannosyl-(1-4)-alpha-D-glucosaminyl}-O-inositol-P-ceramide C (C26) [endoplasmic reticulum] + KLMA_80362_GPI_G6_misf_G4 [endoplasmic reticulum]. KLMA 80362 GPI G6 GPImisfoldII, no gene assigned.
- 60 H2O[endoplasmic reticulum] + 60 ATP [endoplasmic reticulum] + KLMA_80362_GPI_G6_misf2 [endoplasmic reticulum] → 60 H+[endoplasmic reticulum] + 60 phosphate [endoplasmic reticulum] + 60 ADP [endoplasmic reticulum] + KLMA_80362_GPI_G6_misfolding_acc [endoplasmic reticulum]. KLMA 80362 GPI G6 cycle accumulation sec acc kar2p complex, no gene assigned.
- 2 H2O[endoplasmic reticulum] + KLMA_10063_M9_misf_G1 [endoplasmic reticulum] → 2 D-mannose [endoplasmic reticulum] + KLMA_10063_M9_misf_G2 [endoplasmic reticulum]. KLMA_10063_M9_ER demanosylation_s_ERAD3A_sec_Mns1p_complex, no gene assigned.
- 2 H2O[endoplasmic reticulum] + KLMA_10063_M9_misf_G2 [endoplasmic reticulum] → 2 D-mannose [endoplasmic reticulum] + KLMA_10063_M9_misf_G3 [endoplasmic reticulum]. KLMA_10063_M9_ERNG_FL_NG_Htm1p_Pdi1P complex ER demanosylation, no gene assigned.
- 80 H2O[endoplasmic reticulum] + 80 ATP [endoplasmic reticulum] + KLMA_10063_M9_misf2 [endoplasmic reticulum] → 80 H+[endoplasmic reticulum] + 80 phosphate [endoplasmic reticulum] + 80 ADP [endoplasmic reticulum] + KLMA_10063_M9_misfolding_acc [endoplasmic reticulum]. KLMA 10063 M9 cycle accumulation sec acc kar2p complex, no gene assigned.
- 60 H2O[endoplasmic reticulum] + 60 ATP [endoplasmic reticulum] + KLMA_10595_misf2 [endoplasmic reticulum] → 60 H+[endoplasmic reticulum] + 60 phosphate [endoplasmic reticulum] + 60 ADP [endoplasmic reticulum] + KLMA_10595_misfolding_acc [endoplasmic reticulum]. KLMA 10595 cycle accumulation sec acc kar2p complex, no gene assigned.
- H2O[endoplasmic reticulum] + KLMA_30116_GPI_G6_M9_misf_G1 [endoplasmic reticulum] → D-mannose [endoplasmic reticulum] + KLMA_30116_GPI_G6_M9_misf_G2 [endoplasmic reticulum]. KLMA_30116_GPI_G6_M9_ER demanosylation_s_ERAD3A_sec_Mns1p_complex, no gene assigned.
- H2O[endoplasmic reticulum] + KLMA_30116_GPI_G6_M9_misf_G2 [endoplasmic reticulum] → D-mannose [endoplasmic reticulum] + KLMA_30116_GPI_G6_M9_misf_G3 [endoplasmic reticulum]. KLMA_30116_GPI_G6_M9_ERNG_FL_NG_Htm1p_Pdi1P complex ER demanosylation, no gene assigned.
- H2O[endoplasmic reticulum] + KLMA_30116_GPI_G6_M9_misf_G3 [endoplasmic reticulum] → 6-O-2-O-alpha-D-mannosyl-(1-2)-{alpha-D-mannosyl-2-O-((2-aminoethyl)phosphoryl)-(1-2)-alpha-D-mannosyl-(1-6)-2-O-((2-aminoethyl)phosphoryl)-alpha-D-mannosyl-(1-4)-alpha-D-glucosaminyl}-O-inositol-P-ceramide C (C26) [endoplasmic reticulum] + KLMA_30116_GPI_G6_M9_misf_G4 [endoplasmic reticulum]. KLMA 30116 GPI G6 M9 GPImisfoldII, no gene assigned.
- 50 H2O[endoplasmic reticulum] + 50 ATP [endoplasmic reticulum] + KLMA_30116_GPI_G6_M9_misf2 [endoplasmic reticulum] → 50 H+[endoplasmic reticulum] + 50 phosphate [endoplasmic reticulum] + 50 ADP [endoplasmic reticulum] + KLMA_30116_GPI_G6_M9_misfolding_acc [endoplasmic reticulum]. KLMA 30116 GPI G6 M9 cycle accumulation sec acc kar2p complex, no gene assigned.
- 2 H2O[endoplasmic reticulum] + KLMA_40522_OG_M1_M9_misf_G1 [endoplasmic reticulum] → 2 D-mannose [endoplasmic reticulum] + KLMA_40522_OG_M1_M9_misf_G2 [endoplasmic reticulum]. KLMA_40522_OG_M1_M9_ER demanosylation_s_ERAD3A_sec_Mns1p_complex, no gene assigned.
- 2 H2O[endoplasmic reticulum] + KLMA_40522_OG_M1_M9_misf_G2 [endoplasmic reticulum] → 2 D-mannose [endoplasmic reticulum] + KLMA_40522_OG_M1_M9_misf_G3 [endoplasmic reticulum]. KLMA_40522_OG_M1_M9_ERNG_FL_NG_Htm1p_Pdi1P complex ER demanosylation, no gene assigned.
- 240 H2O[endoplasmic reticulum] + 240 ATP [endoplasmic reticulum] + KLMA_40522_OG_M1_M9_misf2 [endoplasmic reticulum] → 240 H+[endoplasmic reticulum] + 240 phosphate [endoplasmic reticulum] + 240 ADP [endoplasmic reticulum] + KLMA_40522_OG_M1_M9_misfolding_acc [endoplasmic reticulum]. KLMA 40522 OG M1 M9 cycle accumulation sec acc kar2p complex, no gene assigned.
- H2O[endoplasmic reticulum] + KLMA_50194_M9_misf_G1 [endoplasmic reticulum] → D-mannose [endoplasmic reticulum] + KLMA_50194_M9_misf_G2 [endoplasmic reticulum]. KLMA_50194_M9_ER demanosylation_s_ERAD3A_sec_Mns1p_complex, no gene assigned.
- H2O[endoplasmic reticulum] + KLMA_50194_M9_misf_G2 [endoplasmic reticulum] → D-mannose [endoplasmic reticulum] + KLMA_50194_M9_misf_G3 [endoplasmic reticulum]. KLMA_50194_M9_ERNG_FL_NG_Htm1p_Pdi1P complex ER demanosylation, no gene assigned.
- 40 H2O[endoplasmic reticulum] + 40 ATP [endoplasmic reticulum] + KLMA_50194_M9_misf2 [endoplasmic reticulum] → 40 H+[endoplasmic reticulum] + 40 phosphate [endoplasmic reticulum] + 40 ADP [endoplasmic reticulum] + KLMA_50194_M9_misfolding_acc [endoplasmic reticulum]. KLMA 50194 M9 cycle accumulation sec acc kar2p complex, no gene assigned.
- 20 H2O[endoplasmic reticulum] + 20 ATP [endoplasmic reticulum] + KLMA_70068_misf2 [endoplasmic reticulum] → 20 H+[endoplasmic reticulum] + 20 phosphate [endoplasmic reticulum] + 20 ADP [endoplasmic reticulum] + KLMA_70068_misfolding_acc [endoplasmic reticulum]. KLMA 70068 cycle accumulation sec acc kar2p complex, no gene assigned.